One subsystem of 1290.137 (emmamglass/ProbioticsAndWomensHealth), a genome-scale metabolic model of Staphylococcus hominis: 5 reactions and 6 genes.
The model file names no subsystems; reactions are grouped by the subsystem or pathway that their identifiers have in BiGG, VMH, KEGG or MetaCyc, so a group may be only a fragment of its pathway.
Identifiers like sdo:SD1155_03070 are KEGG genes, often of other species, which seem to stand in for this genome's matching genes.

1. (S,S)-Butane-2,3-diol:NAD+ oxidoreductase, EC 1.1.1.76
   (S,S)-2,3-Butanediol + NAD <=> NADH + H+ + ACTN  (cytosol)
   Genes: sdo:SD1155_03070 or shom:EGX58_05315 or scar:DWB96_01185 or swa:A284_02130

2. Acetoin:NAD+ oxidoreductase, EC 1.1.1.-, 1.1.1.304, 1.1.1.5
   ACTN + NAD <=> DTYL + NADH + H+  (cytosol)
   Genes: sdo:SD1155_03070 or shom:EGX58_05315 or scar:DWB96_01185 or swa:A284_02130

3. (R)-Acetoin:NAD+ oxidoreductase, EC 1.1.1.303
   (-)-acetoin + NAD <=> NADH + H+ + DTYL  (cytosol)
   Genes: sdo:SD1155_03070 or shom:EGX58_05315 or scar:DWB96_01185 or shom:EGX58_06525

4. (R,R)-Butane-2,3-diol:NAD+ oxidoreductase, EC 1.1.1.4
   BDOH + NAD <=> NADH + H+ + ACTN  (cytosol)
   Genes: sdo:SD1155_03070 or shom:EGX58_05315 or scar:DWB96_01185 or shom:EGX58_06525

5. (S)-2-Hydroxy-2-Methyl-3-Oxobutanoate Carboxy-Lyase, EC 4.1.1.5
   H+ + (2S)-2-hydroxy-2-methyl-3-oxobutanoate => CO2 + (-)-acetoin  (cytosol)
   Genes: shom:EGX58_05965

Genes: sdo:SD1155_03070, shom:EGX58_05315, scar:DWB96_01185, swa:A284_02130, shom:EGX58_06525, shom:EGX58_05965

Subsystem: Butanoate metabolism